One subsystem of SRR9205575.asm1 (Gibbons-Lab/2021_microbiome_course_data), a genome-scale metabolic model of an organism or community that the file does not name: 130 reactions and 84 genes.
The model file names no subsystems; reactions are grouped by the subsystem or pathway that their identifiers have in BiGG, VMH, KEGG or MetaCyc, so a group may be only a fragment of its pathway.

- 2-Phosphoglycolate [extracellular space] + H+ [extracellular space] <=> 2-Phosphoglycolate [cytosol] + H+ [cytosol]. 2 Phosphoglycolate transport inout via proton symport, no gene assigned. MetaNetX MNXR94822.
- 3 AMP [extracellular space] + H+ [extracellular space] => 3 AMP [cytosol] + H+ [cytosol]. 3  AMP transport inout via proton symport, no gene assigned. MetaNetX MNXR94856.
- 3 CMP [extracellular space] + H+ [extracellular space] => 3 CMP [cytosol] + H+ [cytosol]. 3  CMP transport in via proton symport, no gene assigned. MetaNetX MNXR94860.
- 3 methylbutanoic acid [cytosol] + H+ [cytosol] <=> 3 methylbutanoic acid [extracellular space] + H+ [extracellular space]. 3 methylbutanoic acid transport H symport, no gene assigned.
- 3 UMP [extracellular space] + H+ [extracellular space] => 3 UMP [cytosol] + H+ [cytosol]. 3  UMP transport in via proton symport, no gene assigned. MetaNetX MNXR94982.
- Trans 4 Hydroxy L proline [extracellular space] <=> Trans 4 Hydroxy L proline [cytosol]. Trans-4-Hydroxy-L-proline transport (transport mechanism unknown - evidence from biolog data), no gene assigned.
- 5-Dehydro-D-gluconate [extracellular space] <=> 5-Dehydro-D-gluconate [cytosol]. 5-Dehydro-D-gluconate transport (transport mechanism unknown - evidence from biolog data), no gene assigned.
- 5-Methylthio-D-ribose [extracellular space] + H+ [extracellular space] => 5-Methylthio-D-ribose [cytosol] + H+ [cytosol]. 5 Methylthio D ribose transport inout via proton symport, no gene assigned. MetaNetX MNXR95090.
- L-Alanine [extracellular space] + ATP [cytosol] + H2O [cytosol] => ADP [cytosol] + L-Alanine [cytosol] + H+ [cytosol] + Phosphate [cytosol]. L-alanine transport via ABC system, encoded by k141_16_6 or k141_16_8 or k141_41_233 or k141_68_335. MetaNetX MNXR95703.
- L-Arabinose [extracellular space] + H+ [extracellular space] => L-Arabinose [cytosol] + H+ [cytosol]. L-arabinose transport via proton symport, encoded by k141_97_29. MetaNetX MNXR95936.
- L-Asparagine [extracellular space] + H+ [extracellular space] => L-Asparagine [cytosol] + H+ [cytosol]. L asparagine reversible transport via proton symport, encoded by k141_89_10. MetaNetX MNXR96066.
- L-Aspartate [extracellular space] + ATP [cytosol] + H2O [cytosol] => ADP [cytosol] + L-Aspartate [cytosol] + H+ [cytosol] + Phosphate [cytosol]. L-aspartate transport via ABC system (EC 3.6.3.21), encoded by k141_16_8 or k141_41_233 or k141_44_12 or k141_68_335. Rhea 29039, 29040; MetaNetX MNXR96103.
- L-Aspartate [extracellular space] + H+ [extracellular space] => L-Aspartate [cytosol] + H+ [cytosol]. L aspartate reversible transport via proton symport, encoded by k141_89_10. MetaNetX MNXR96106.
- ATP [cytosol] + Biotin [extracellular space] + H2O [cytosol] => ADP [cytosol] + Biotin [cytosol] + H+ [cytosol] + Phosphate [cytosol]. Biotin ABC transporter, encoded by k141_57_8.
- ATP [cytosol] + Calcium [cytosol] + H2O [cytosol] => ADP [cytosol] + Calcium [extracellular space] + H+ [cytosol] + Phosphate [cytosol]. Calcium efflux  via ABC system (EC 3.6.3.8), encoded by k141_57_42. Rhea 18105, 18106; MetaNetX MNXR96435.
- 2 Ferrocytochrome c C42H53FeN8O6S2 [cytosol] + Hydrogen peroxide [periplasm] => 2 Ferricytochrome c C42H52FeN8O6S2 [cytosol] + 2 H2O [periplasm]. Cytochrome c peroxidase, encoded by k141_30_50.
- ATP [cytosol] + Cadmium [cytosol] + H2O [cytosol] => ADP [cytosol] + Cadmium [extracellular space] + H+ [cytosol] + Phosphate [cytosol]. Cadmium transport out via ABC system (EC 3.6.3.3, 3.6.3.46), encoded by k141_41_41 or k141_44_25. Rhea 12132, 12133; MetaNetX MNXR96495.
- ATP [cytosol] + Choline [extracellular space] + H2O [cytosol] => ADP [cytosol] + Choline [cytosol] + H+ [cytosol] + Phosphate [cytosol]. Choline transport via ABC system, encoded by k141_53_33 or (k141_43_69 and k141_53_33). Rhea 38715, 38716; MetaNetX MNXR96691.
- ATP [cytosol] + Choline sulfate [extracellular space] + H2O [cytosol] => ADP [cytosol] + Choline sulfate [cytosol] + H+ [cytosol] + Phosphate [cytosol]. Choline sulfate transport in via ABC system, encoded by k141_53_33. MetaNetX MNXR96706.
- CoA [extracellular space] <=> CoA [cytosol]. COAt, no gene assigned. MetaNetX MNXR96815.
- ATP [cytosol] + L-Carnitine [extracellular space] + H2O [cytosol] => ADP [cytosol] + L-Carnitine [cytosol] + H+ [cytosol] + Phosphate [cytosol]. L-carnitine transport via ABC system, encoded by k141_53_33. Rhea 38719, 38720; MetaNetX MNXR96905.
- ATP [cytosol] + L-Cysteine [extracellular space] + H2O [cytosol] => ADP [cytosol] + L-Cysteine [cytosol] + H+ [cytosol] + Phosphate [cytosol]. L-cysteine transport via ABC system (EC 3.6.3.21), encoded by k141_16_8 or k141_41_233 or k141_68_335. Rhea 29783, 29784; MetaNetX MNXR97025.
- Chloride [extracellular space] <=> Chloride [cytosol]. Major Facilitator(MFS) TCDB:2.A.1.14.6, encoded by k141_16_94. Rhea 29823, 29824; MetaNetX MNXR96797.
- Dodecanoate (n-C12:0) [periplasm] + H+ [periplasm] => Dodecanoate (n-C12:0) [cytosol] + H+ [cytosol]. Dodecanoate transport via proton symport, no gene assigned. MetaNetX MNXR97210.
- 5'-deoxyribose [cytosol] => 5'-deoxyribose [extracellular space]. 5-Deoxy-D-ribose transport by diffusion, no gene assigned.
- 1-deoxy-D-xylulose [extracellular space] <=> 1-deoxy-D-xylulose [periplasm]. 1-deoxy-d-xyluose transport, no gene assigned. Rhea 28446, 28447; MetaNetX MNXR97833.
- ATP [cytosol] + Fe2+ [extracellular space] + H2O [cytosol] => ADP [cytosol] + Fe2+ [cytosol] + H+ [cytosol] + Phosphate [cytosol]. Iron (II) transport via ABC system, encoded by k141_30_38 or k141_30_75 or k141_71_118 or (k141_22_8 and k141_71_118). MetaNetX MNXR99504.
- ATP [cytosol] + Iron (Fe3+) [extracellular space] + H2O [cytosol] => ADP [cytosol] + Iron (Fe3+) [cytosol] + H+ [cytosol] + Phosphate [cytosol]. Iron (III) transport via ABC system (EC 3.6.3.30), encoded by k141_22_7 or k141_71_117 or k141_71_118 or k141_92_203 or k141_9_13 or (k141_22_7 and k141_71_117) or (k141_71_117 and k141_71_118). Rhea 12332, 12333; MetaNetX MNXR99525.
- ATP [cytosol] + 2 Citrate [extracellular space] + Iron (Fe3+) [extracellular space] + H2O [cytosol] => ADP [cytosol] + 2 Citrate [cytosol] + Iron (Fe3+) [cytosol] + H+ [cytosol] + Phosphate [cytosol]. Iron  III  dicitrate transport via ABC system, encoded by k141_52_33 or k141_63_46 or (k141_22_7 and k141_22_8) or (k141_22_7 and k141_71_117) or (k141_22_8 and k141_92_203) or (k141_71_117 and k141_92_203). MetaNetX MNXR99538.
- D-Fructose [periplasm] + H+ [periplasm] => D-Fructose [cytosol] + H+ [cytosol]. D-fructose transport in via proton symport (periplasm), encoded by k141_68_280. MetaNetX MNXR99664.
- D Galactarate [extracellular space] + H+ [extracellular space] => D Galactarate [cytosol] + H+ [cytosol]. Galactarate transport in via proton symport, no gene assigned. MetaNetX MNXR99962.
- Galactitol [extracellular space] + Phosphoenolpyruvate [cytosol] => Galactitol 1-phosphate [cytosol] + Pyruvate [cytosol]. Galactitol transport via PEP:Pyr PTS, encoded by k141_61_34. MetaNetX MNXR100018.
- D-Galacturonate [extracellular space] + H+ [extracellular space] => D-Galacturonate [cytosol] + H+ [cytosol]. D-galacturonate transport via proton symport, reversible, encoded by k141_61_32. MetaNetX MNXR100020.
- D-Galactose [extracellular space] + H+ [extracellular space] => D-Galactose [cytosol] + H+ [cytosol]. D galactose transport in via proton symport, encoded by k141_68_404 or k141_97_29. Rhea 29019, 29020; MetaNetX MNXR100026.
- D-Glucuronate [extracellular space] + H+ [extracellular space] => D-Glucuronate [cytosol] + H+ [cytosol]. D-glucuronate transport via proton symport, reversible, encoded by k141_61_32. Rhea 28955, 28956; MetaNetX MNXR100234.
- ATP [cytosol] + L-Glutamine [extracellular space] + H2O [cytosol] => ADP [cytosol] + L-Glutamine [cytosol] + H+ [cytosol] + Phosphate [cytosol]. L-glutamine transport via ABC system (EC 3.6.3.21), encoded by k141_16_8 or k141_41_233 or k141_43_69 or k141_47_51 or k141_63_91 or k141_68_335. Rhea 29895, 29896; MetaNetX MNXR100258.
- ATP [cytosol] + Beta-1,3/1,4-glucan (Barley, n=6, Glc beta1->3,4 Glc) [extracellular space] + H2O [cytosol] => ADP [cytosol] + Beta-1,3/1,4-glucan (Barley, n=6, Glc beta1->3,4 Glc) [cytosol] + H+ [cytosol] + Phosphate [cytosol]. Glucan transport via ATP transporter, no gene assigned. MetaNetX MNXR100279.
- ATP [cytosol] + Beta-1,3/1,4-glucan (Barley, n=4, Glc beta1->3,4 Glc) [extracellular space] + H2O [cytosol] => ADP [cytosol] + Beta-1,3/1,4-glucan (Barley, n=4, Glc beta1->3,4 Glc) [cytosol] + H+ [cytosol] + Phosphate [cytosol]. Glucan transport via ATP transporter, no gene assigned. MetaNetX MNXR100280.
- ATP [cytosol] + L-Glutamate [extracellular space] + H2O [cytosol] => ADP [cytosol] + L-Glutamate [cytosol] + H+ [cytosol] + Phosphate [cytosol]. L-glutamate transport via ABC system (EC 3.6.3.21), encoded by k141_16_8 or k141_41_233 or k141_44_12 or k141_68_171 or k141_68_335. Rhea 29035, 29036; MetaNetX MNXR100299.
- L-Glutamate [extracellular space] + Sodium [extracellular space] => L-Glutamate [cytosol] + Sodium [cytosol]. Na+/glutamate symport, encoded by k141_41_122. Rhea 29031, 29032; MetaNetX MNXR100285.
- ATP [cytosol] + Glycine betaine [extracellular space] + H2O [cytosol] => ADP [cytosol] + Glycine betaine [cytosol] + H+ [cytosol] + Phosphate [cytosol]. Glycine betaine transport via ABC system, encoded by k141_53_33 or (k141_43_69 and k141_53_33) or (k141_53_32 and k141_53_33) or (k141_53_31 and k141_53_32 and k141_53_33). Rhea 32783, 32784; MetaNetX MNXR100314.
- ATP [cytosol] + Glycine [periplasm] + H2O [cytosol] => ADP [cytosol] + Glycine [cytosol] + H+ [cytosol] + Phosphate [cytosol]. Glycine transport via ABC system, encoded by k141_44_12 or k141_95_37. MetaNetX MNXR100367.
- ATP [cytosol] + Reduced glutathione [extracellular space] + H2O [cytosol] => ADP [cytosol] + Reduced glutathione [cytosol] + H+ [cytosol] + Phosphate [cytosol]. Glutathione transport, encoded by k141_16_8 or k141_44_12.
- Hydrogen sulfide [cytosol] <=> Hydrogen sulfide [extracellular space]. H2s transport (diffusion), spontaneous (no gene). MetaNetX MNXR100494.
- ATP [cytosol] + H2O [cytosol] + Bicarbonate [extracellular space] => ADP [cytosol] + H+ [cytosol] + Bicarbonate [cytosol] + Phosphate [cytosol]. Bicarbonate transport via ABC, encoded by k141_63_104. MetaNetX MNXR96227.
- ATP [cytosol] + H2O [cytosol] + Protoheme [extracellular space] => ADP [cytosol] + H+ [cytosol] + Protoheme [cytosol] + Phosphate [cytosol]. Heme transport via ABC system (EC 3.6.3.41), encoded by k141_22_8. Rhea 19261, 19262; MetaNetX MNXR100597.
- ATP [cytosol] + H2O [cytosol] + L-Histidine [extracellular space] => ADP [cytosol] + H+ [cytosol] + L-Histidine [cytosol] + Phosphate [cytosol]. L-histidine transport via ABC system (EC 3.6.3.21), encoded by k141_16_8 or k141_41_233 or k141_68_335. Rhea 29891, 29892; MetaNetX MNXR100644.
- 4-Amino-5-hydroxymethyl-2-methylpyrimidine [extracellular space] + ATP [cytosol] + H2O [cytosol] => 4-Amino-5-hydroxymethyl-2-methylpyrimidine [cytosol] + ADP [cytosol] + H+ [cytosol] + Phosphate [cytosol]. Hydroxymethl pyrimidine phosphate ABC transport, encoded by k141_53_22.
- Sodium [extracellular space] + Succinate [extracellular space] => Sodium [cytosol] + Succinate [cytosol]. Na+/succinate symporter, encoded by k141_52_58.
- ATP [cytosol] + H2O [cytosol] + L-Isoleucine [extracellular space] => ADP [cytosol] + H+ [cytosol] + L-Isoleucine [cytosol] + Phosphate [cytosol]. L-isoleucine transport via ABC system, encoded by k141_16_6 or k141_16_8 or k141_41_233 or k141_68_335. Rhea 29819, 29820; MetaNetX MNXR100821.
- ATP [cytosol] + H2O [cytosol] + Myo-Inositol [extracellular space] => ADP [cytosol] + H+ [cytosol] + Myo-Inositol [cytosol] + Phosphate [cytosol]. Inositol transport in via ABC transport, encoded by k141_68_389. MetaNetX MNXR100846.
- H+ [extracellular space] + Myo-Inositol [extracellular space] => H+ [cytosol] + Myo-Inositol [cytosol]. Inositol transport in via proton symport, encoded by k141_97_29. MetaNetX MNXR100841.
- L-Cysteate [extracellular space] + ATP [cytosol] + H2O [cytosol] => L-Cysteate [cytosol] + ADP [cytosol] + H+ [cytosol] + Phosphate [cytosol]. Cysteate transport via ABC system, encoded by k141_46_25. MetaNetX MNXR101033.
- ATP [cytosol] + H2O [cytosol] + L-Leucine [extracellular space] => ADP [cytosol] + H+ [cytosol] + L-Leucine [cytosol] + Phosphate [cytosol]. L-leucine transport via ABC system, encoded by k141_16_6 or k141_16_8 or k141_41_233 or k141_68_335. Rhea 29807, 29808; MetaNetX MNXR101054.
- L-Leucine [periplasm] + Sodium [periplasm] <=> L-Leucine [cytosol] + Sodium [cytosol]. L-leucine transport in via sodium symport, no gene assigned. Rhea 29263, 29264; MetaNetX MNXR101056.
- H+ [extracellular space] + Lipoate [extracellular space] => H+ [cytosol] + Lipoate [cytosol]. Lipoate transport via proton symport, encoded by k141_41_219.
- ATP [cytosol] + H2O [cytosol] + Laminaribiose [extracellular space] => ADP [cytosol] + H+ [cytosol] + Laminaribiose [cytosol] + Phosphate [cytosol]. Laminoribiose transport via ABC-transporter, no gene assigned. MetaNetX MNXR101099.
- D-Malate [extracellular space] <=> D-Malate [cytosol]. D-Malate transport (transport mechanism unknown - evidence from biolog data), no gene assigned.
- H+ [extracellular space] + L-Malate [extracellular space] => H+ [cytosol] + L-Malate [cytosol]. L malate reversible transport via proton symport, encoded by k141_89_10. MetaNetX MNXR101372.
- L-Malate [extracellular space] + Sodium [extracellular space] => L-Malate [cytosol] + Sodium [cytosol]. Namalate symporter, encoded by k141_52_58. MetaNetX MNXR101368.
- ATP [cytosol] + H2O [cytosol] + Mannotetraose [extracellular space] => ADP [cytosol] + H+ [cytosol] + Mannotetraose [cytosol] + Phosphate [cytosol]. Mannotetraose transport via ABC transporter, no gene assigned. MetaNetX MNXR101399.
- ATP [cytosol] + H2O [cytosol] + L methionine R oxide [extracellular space] => ADP [cytosol] + H+ [cytosol] + L methionine R oxide [cytosol] + Phosphate [cytosol]. L methionine R oxide transport via ABC system, encoded by k141_44_12 or k141_53_33. MetaNetX MNXR101487.
- ATP [cytosol] + H2O [cytosol] + L Methionine S oxide [extracellular space] => ADP [cytosol] + H+ [cytosol] + L Methionine S oxide [cytosol] + Phosphate [cytosol]. L methionine S oxide transport via ABC system, encoded by k141_44_12 or k141_53_33. MetaNetX MNXR101482.
- ATP [cytosol] + H2O [cytosol] + L-Methionine [extracellular space] => ADP [cytosol] + H+ [cytosol] + L-Methionine [cytosol] + Phosphate [cytosol]. L-methionine transport via ABC system, encoded by k141_16_8 or k141_41_233 or k141_43_69 or k141_44_12 or k141_53_33 or k141_65_15 or k141_68_335. Rhea 29779, 29780; MetaNetX MNXR101489.
- Fumarate [extracellular space] + Sodium [extracellular space] => Fumarate [cytosol] + Sodium [cytosol]. Na+/fumarate symporter, encoded by k141_52_58.
- ATP [cytosol] + H2O [cytosol] + Methanesulfonate [extracellular space] => ADP [cytosol] + H+ [cytosol] + Methanesulfonate [cytosol] + Phosphate [cytosol]. Methanesulfonate transport via ABC system, encoded by k141_46_25. MetaNetX MNXR101741.
- 4 H+ [cytosol] + Sodium [cytosol] + NADH [cytosol] + Ubiquinone-8 [cytosol] => 3 H+ [periplasm] + Sodium [periplasm] + NAD+ [cytosol] + Ubiquinol-8 [cytosol]. NADH: quinone oxidoreductas, NQR-type, encoded by k141_41_58 and k141_41_59 and k141_41_60 and k141_41_62. MetaNetX MNXR101878.
- Potassium [periplasm] + Sodium [periplasm] => Potassium [cytosol] + Sodium [cytosol]. Potassium/sodium symport system (periplasm), encoded by k141_24_194.
- Potassium [extracellular space] <=> Potassium [cytosol]. Potassium transport via uniport (facilitated diffusion), encoded by k141_24_51. Rhea 29463, 29464; MetaNetX MNXR100950.
- Potassium [cytosol] + Sodium [extracellular space] => Potassium [extracellular space] + Sodium [cytosol]. NAKtr, encoded by k141_10_47. MetaNetX MNXR101907.
- ATP [cytosol] + H2O [cytosol] + Potassium [extracellular space] => ADP [cytosol] + H+ [cytosol] + Potassium [cytosol] + Phosphate [cytosol]. Potassium ABC transporter (EC 3.6.3.10, 3.6.3.12), encoded by k141_41_177 or k141_81_3 or k141_81_4 or (k141_81_3 and k141_81_4) or (k141_81_3 and k141_81_4 and k141_81_5). Rhea 16777, 16778; MetaNetX MNXR100657.
- 2 H+ [extracellular space] + Sodium [cytosol] => 2 H+ [cytosol] + Sodium [extracellular space]. Sodium proton antiporter (H:NA is 2), encoded by k141_61_15 or k141_81_59 or (k141_24_318 and k141_81_59). Rhea 29251, 29252; MetaNetX MNXR101915.
- Oxalate [extracellular space] <=> Oxalate [cytosol]. OXAt_1, no gene assigned.
- Pimelate [extracellular space] => Pimelate [cytosol]. PIMEtr, no gene assigned. MetaNetX MNXR102846.
- ATP [cytosol] + H2O [cytosol] + Phosphate [extracellular space] => ADP [cytosol] + H+ [cytosol] + 2 Phosphate [cytosol]. Phosphate transport via ABC system (EC 3.6.3.27), encoded by k141_24_178 or k141_33_22 or k141_33_23 or k141_33_24 or k141_33_25 or (k141_33_23 and k141_33_25) or (k141_33_24 and k141_33_25) or (k141_33_22 and k141_33_23 and k141_33_25) or (k141_33_22 and k141_33_24 and k141_33_25) or (k141_33_23 and k141_33_24 and k141_33_25) or (k141_33_22 and k141_33_23 and k141_33_24 and k141_33_25). Rhea 24440, 24441; MetaNetX MNXR102870.
- 3 Sodium [extracellular space] + Phosphate [extracellular space] => 3 Sodium [cytosol] + Phosphate [cytosol]. Phosphate transport in/out via three Na+ symporter, encoded by k141_57_46. MetaNetX MNXR102874.
- H2O [cytosol] + Sodium [cytosol] + Diphosphate [cytosol] => H+ [cytosol] + Sodium [extracellular space] + 2 Phosphate [cytosol]. Inorganic diphosphatase (sodium translocation), encoded by k141_92_370. MetaNetX MNXR103072.
- Propanoyl phosphate [extracellular space] <=> Propanoyl phosphate [cytosol]. Propanoyl phosphate transport (transport mechanism unknown - evidence from biolog data), no gene assigned.
- ATP [cytosol] + H2O [cytosol] + Diphosphate [extracellular space] => ADP [cytosol] + H+ [cytosol] + Phosphate [cytosol] + Diphosphate [cytosol]. Diphosphate transport in via ABC system, encoded by k141_33_22 and k141_33_23 and k141_33_25. MetaNetX MNXR103111.
- H+ [extracellular space] + Diphosphate [extracellular space] => H+ [cytosol] + Diphosphate [cytosol]. Diphosphate transporter,, encoded by k141_24_178.
- ATP [cytosol] + H2O [cytosol] + L-Proline [extracellular space] => ADP [cytosol] + H+ [cytosol] + Phosphate [cytosol] + L-Proline [cytosol]. L-proline transport via ABC system, encoded by k141_16_8 or k141_41_233 or k141_68_335 or (k141_53_32 and k141_53_33) or (k141_53_31 and k141_53_32 and k141_53_33). Rhea 29815, 29816; MetaNetX MNXR103210.
- ATP [cytosol] + H2O [cytosol] + Putrescine [extracellular space] => ADP [cytosol] + H+ [cytosol] + Phosphate [cytosol] + Putrescine [cytosol]. Putrescine transport via ABC system (EC 3.6.3.31), encoded by k141_9_13 or (k141_9_13 and k141_9_14) or (k141_9_13 and k141_9_15) or (k141_9_13 and k141_9_14 and k141_9_15) or (k141_9_13 and k141_9_15 and k141_9_16) or (k141_9_13 and k141_9_14 and k141_9_15 and k141_9_16). Rhea 29995, 29996; MetaNetX MNXR103338.
- H+ [extracellular space] + Raffinose [extracellular space] => H+ [cytosol] + Raffinose [cytosol]. Raffinose transport in via proton symport, no gene assigned. MetaNetX MNXR103416.
- H+ [extracellular space] + Riboflavin C17H20N4O6 [extracellular space] => H+ [cytosol] + Riboflavin C17H20N4O6 [cytosol]. Riboflavin transport in via proton symport, encoded by k141_57_8. MetaNetX MNXR104030.
- Salicylate [extracellular space] <=> Salicylate [cytosol]. SALCt, no gene assigned.
- ATP [cytosol] + H2O [cytosol] + L-Serine [periplasm] => ADP [cytosol] + H+ [cytosol] + Phosphate [cytosol] + L-Serine [cytosol]. L-serine transport via ABC system (periplasm), encoded by k141_95_37. MetaNetX MNXR104351.
- ATP [cytosol] + H2O [cytosol] + Iron bound extracellular staphyloferrin B [extracellular space] => ADP [cytosol] + Fe2+ [cytosol] + H+ [cytosol] + Phosphate [cytosol] + Staphyloferrin B [cytosol]. Siderophore Mediated Iron Acquisition: Staphyloferrin A transport via ABC, encoded by k141_71_118.
- Staphyloferrin B [cytosol] => Staphyloferrin B [extracellular space]. STFRNBt, no gene assigned.
- ATP [cytosol] + H2O [cytosol] + Iron bound extracellular staphyloferrin A [extracellular space] => ADP [cytosol] + Fe2+ [cytosol] + H+ [cytosol] + Phosphate [cytosol] + Staphyloferrin A [cytosol]. Siderophore Mediated Iron Acquisition: Staphyloferrin B transport via ABC, encoded by k141_22_8 and k141_71_118.
- ATP [cytosol] + H2O [cytosol] + Staphyloferrin A [cytosol] => ADP [cytosol] + H+ [cytosol] + Phosphate [cytosol] + Staphyloferrin A [extracellular space]. Siderophore Mediated Iron Acquisition: Staphyloferrin A export, encoded by k141_71_118.
- H+ [extracellular space] + Sulfate [extracellular space] => H+ [cytosol] + Sulfate [cytosol]. Sulfate transport in via proton symport, encoded by k141_92_152. Rhea 28574, 28575; MetaNetX MNXR104466.
- ATP [cytosol] + H2O [cytosol] + Spermidine [extracellular space] => ADP [cytosol] + H+ [cytosol] + Phosphate [cytosol] + Spermidine [cytosol]. Spermidine transport via ABC system (EC 3.6.3.31), encoded by k141_9_13 or k141_9_15 or (k141_9_13 and k141_9_14) or (k141_9_13 and k141_9_15) or (k141_9_13 and k141_9_14 and k141_9_15) or (k141_9_13 and k141_9_15 and k141_9_16). Rhea 29999, 30000; MetaNetX MNXR104494.
- ATP [cytosol] + H2O [cytosol] + Sulfate [extracellular space] => ADP [cytosol] + H+ [cytosol] + Phosphate [cytosol] + Sulfate [cytosol]. Sulfate transport via ABC system (EC 3.6.3.25), encoded by k141_16_8 or k141_46_25 or k141_71_118 or k141_92_152. Rhea 10192, 10193; MetaNetX MNXR104655.
- Sulfur [extracellular space] <=> Sulfur [cytosol]. Sulfur diffusion, spontaneous (no gene). MetaNetX MNXR138845.
- D-tartrate [extracellular space] <=> D-tartrate [cytosol]. D-tartrate transport (transport mechanism unknown - evidence from biolog data), no gene assigned.
- ATP [cytosol] + H2O [cytosol] + Taurine [extracellular space] => ADP [cytosol] + H+ [cytosol] + Phosphate [cytosol] + Taurine [cytosol]. Taurine transport via ABC system (EC 3.6.3.36), encoded by k141_15_68 or k141_46_25. Rhea 14613, 14614; MetaNetX MNXR104732.
- ATP [cytosol] + H2O [cytosol] + Thiamin [extracellular space] => ADP [cytosol] + H+ [cytosol] + Phosphate [cytosol] + Thiamin [cytosol]. Thiamine transport via ABC system, encoded by k141_53_22. MetaNetX MNXR138862.
- ATP [cytosol] + H2O [cytosol] + Thiosulfate [extracellular space] => ADP [cytosol] + H+ [cytosol] + Phosphate [cytosol] + Thiosulfate [cytosol]. Thiosulfate transport via ABC system (EC 3.6.3.25), encoded by k141_71_118. Rhea 29871, 29872; MetaNetX MNXR104964.
- H+ [extracellular space] + Urate [extracellular space] => H+ [cytosol] + Urate [cytosol]. Urate permease, encoded by k141_24_33 or k141_68_161. MetaNetX MNXR105146.
- H+ [extracellular space] + Uracil [extracellular space] => H+ [cytosol] + Uracil [cytosol]. Uracil transport in via proton symport, encoded by k141_24_33 or k141_68_161. Rhea 29239, 29240; MetaNetX MNXR105148.
- ATP [cytosol] + H2O [cytosol] + L-Valine [extracellular space] => ADP [cytosol] + H+ [cytosol] + Phosphate [cytosol] + L-Valine [cytosol]. L-valine transport via ABC system, encoded by k141_16_6 or k141_16_8 or k141_41_233 or k141_68_335. Rhea 29803, 29804; MetaNetX MNXR105187.
- H+ [extracellular space] + Xanthine [extracellular space] => H+ [cytosol] + Xanthine [cytosol]. Xanthine transport in via proton symport, encoded by k141_24_33 or k141_68_161. Rhea 29663, 29664; MetaNetX MNXR105227.
- ATP [cytosol] + H2O [cytosol] + Xylotriose [extracellular space] => ADP [cytosol] + H+ [cytosol] + Phosphate [cytosol] + Xylotriose [cytosol]. Xylotriose ABC transport, encoded by k141_63_104. MetaNetX MNXR105250.
- ATP [cytosol] + H2O [cytosol] + Xylan (4 backbone units, 1 glcur side chain) [extracellular space] => ADP [cytosol] + H+ [cytosol] + Phosphate [cytosol] + Xylan (4 backbone units, 1 glcur side chain) [cytosol]. Oligo-xylan ABC transport, encoded by k141_63_104. MetaNetX MNXR105251.
- ATP [cytosol] + H2O [cytosol] + Xylobiose [extracellular space] => ADP [cytosol] + H+ [cytosol] + Phosphate [cytosol] + Xylobiose [cytosol]. Xylobiose ABC transport, encoded by k141_63_104. MetaNetX MNXR105252.
- ATP [cytosol] + H2O [cytosol] + D-Xylose [extracellular space] => ADP [cytosol] + H+ [cytosol] + Phosphate [cytosol] + D-Xylose [cytosol]. D-xylose transport via ABC system, encoded by k141_41_21 or k141_63_104. Rhea 29899, 29900; MetaNetX MNXR105268.
- H+ [extracellular space] + D-Xylose [extracellular space] => H+ [cytosol] + D-Xylose [cytosol]. D-xylose transport in via proton symport, encoded by k141_68_280 or k141_97_29. Rhea 28959, 28960; MetaNetX MNXR105271.
- ATP [cytosol] + H2O [cytosol] + Zinc [extracellular space] => ADP [cytosol] + H+ [cytosol] + Phosphate [cytosol] + Zinc [cytosol]. Zinc transport via ABC system (EC 3.6.3.5), encoded by k141_44_25 or k141_92_203 or k141_92_204 or (k141_15_53 and k141_92_203). Rhea 29795, 29796; MetaNetX MNXR105281.
- Folate [extracellular space] => Folate [cytosol]. Facilitated diffusion, encoded by k141_57_8. MetaNetX MNXR105408.
- R Acetoin [extracellular space] + ATP [cytosol] + H2O [cytosol] => R Acetoin [cytosol] + ADP [cytosol] + H+ [cytosol] + Phosphate [cytosol]. Acetoin transport via ABC system, encoded by k141_65_15 or (k141_57_8 and k141_68_171). MetaNetX MNXR95424.
- R Acetoin [cytosol] + ATP [cytosol] + H2O [cytosol] => R Acetoin [extracellular space] + ADP [cytosol] + H+ [cytosol] + Phosphate [cytosol]. Acetoin efflux  via ABC system, encoded by k141_57_8 and k141_68_171. MetaNetX MNXR95425.
- Co2+ [cytosol] <=> Co2+ [extracellular space]. Cobalt (Co+2) transport via diffusion (extracellular to cytoplasm), encoded by k141_24_209 or k141_92_381. Rhea 28578, 28579; MetaNetX MNXR96821.
- ATP [cytosol] + Co2+ [extracellular space] + H2O [cytosol] => ADP [cytosol] + Co2+ [cytosol] + H+ [cytosol] + Phosphate [cytosol]. Cobalt transport via ABC system, encoded by k141_41_233 or k141_41_92 or k141_47_186 or k141_57_8. Rhea 32779, 32780; MetaNetX MNXR96862.
- ATP [cytosol] + Copper [extracellular space] + H2O [cytosol] => ADP [cytosol] + Copper [cytosol] + H+ [cytosol] + Phosphate [cytosol]. Copper transport via ABC system (EC 3.6.3.4), encoded by k141_41_41. Rhea 10376, 10377; MetaNetX MNXR96952.
- ATP [cytosol] + Copper [cytosol] + H2O [cytosol] => ADP [cytosol] + Copper [extracellular space] + H+ [cytosol] + Phosphate [cytosol]. Copper export via ATPase (EC 3.6.3.4), encoded by k141_41_41. Rhea 10376, 10377; MetaNetX MNXR96950.
- L-Lactate [extracellular space] <=> L-Lactate [cytosol]. LACLt2, encoded by k141_63_73.
- 2 H+ [extracellular space] + L-Lactate [cytosol] + L-Malate [extracellular space] + Sodium [cytosol] => 2 H+ [cytosol] + L-Lactate [extracellular space] + L-Malate [cytosol] + Sodium [extracellular space]. Malate HNa lactate antiporter, encoded by k141_24_318. MetaNetX MNXR101369.
- ATP [cytosol] + H2O [cytosol] + D-Methionine [extracellular space] => ADP [cytosol] + H+ [cytosol] + D-Methionine [cytosol] + Phosphate [cytosol]. D-methionine transport via ABC system, encoded by k141_43_69 or k141_44_12 or k141_53_33 or k141_65_15 or (k141_16_8 and k141_53_32). Rhea 29767, 29768; MetaNetX MNXR101472.
- H+ [extracellular space] + D-Methionine [cytosol] => H+ [cytosol] + D-Methionine [extracellular space]. Methionine antiporter, encoded by k141_24_349.
- ATP [cytosol] + H2O [cytosol] + Magnesium [extracellular space] => ADP [cytosol] + H+ [cytosol] + Magnesium [cytosol] + Phosphate [cytosol]. Magnesium transport via ABC system (EC 3.6.3.2), encoded by k141_92_381. Rhea 10260, 10261; MetaNetX MNXR101505.
- Magnesium [cytosol] <=> Magnesium [extracellular space]. Magnesium transport in/out via permease (no H+), encoded by k141_16_161 or k141_24_209 or k141_92_381. Rhea 29827, 29828; MetaNetX MNXR101507.
- ATP [cytosol] + H2O [cytosol] + Manganese [extracellular space] => ADP [cytosol] + H+ [cytosol] + Manganese [cytosol] + Phosphate [cytosol]. Manganese transport via ABC system (EC 3.6.3.35), encoded by k141_53_22 or k141_92_203 or (k141_15_53 and k141_92_203). Rhea 17365, 17366; MetaNetX MNXR101680.
- 2 H+ [extracellular space] + Manganese [cytosol] => 2 H+ [cytosol] + Manganese [extracellular space]. Mn2t, encoded by k141_68_38.
- H+ [extracellular space] + Manganese [extracellular space] => H+ [cytosol] + Manganese [cytosol]. Manganese transport in via proton symport, encoded by k141_68_38. Rhea 29007, 29008; MetaNetX MNXR101681.
- ATP [cytosol] + H2O [cytosol] + Molybdate [extracellular space] => ADP [cytosol] + H+ [cytosol] + Molybdate [cytosol] + Phosphate [cytosol]. Molybdate transport via ABC system (EC 3.6.3.29), encoded by k141_24_97 or k141_95_22 or (k141_30_75 and k141_9_15). Rhea 22020, 22021; MetaNetX MNXR101689.
- ATP [cytosol] + H2O [cytosol] + Molybdate [cytosol] => ADP [cytosol] + H+ [cytosol] + Molybdate [extracellular space] + Phosphate [cytosol]. T06232b (EC 3.6.3.29), encoded by k141_30_75 and k141_9_15.
- ATP [cytosol] + H2O [cytosol] + Nickel [extracellular space] => ADP [cytosol] + H+ [cytosol] + Nickel [cytosol] + Phosphate [cytosol]. Nickel transport via ABC system (EC 3.6.3.24), encoded by k141_44_12. Rhea 15557, 15558; MetaNetX MNXR101959.
- Nickel [cytosol] <=> Nickel [extracellular space]. Nickel transport in/out via permease(noH+), encoded by k141_24_209. Rhea 29831, 29832; MetaNetX MNXR101958.
- ATP [cytosol] + H2O [cytosol] + D-Ribose [extracellular space] => ADP [cytosol] + H+ [cytosol] + Phosphate [cytosol] + D-Ribose [cytosol]. D-ribose transport via ABC system (EC 3.6.3.17), encoded by k141_41_21 or k141_57_8 or k141_63_104. Rhea 29903, 29904; MetaNetX MNXR104034.
- ATP [cytosol] + H2O [cytosol] + D-Ribose [cytosol] => ADP [cytosol] + H+ [cytosol] + Phosphate [cytosol] + D-Ribose [extracellular space]. D ribose transport out via ABC system, encoded by k141_63_104. Rhea 29903, 29904; MetaNetX MNXR104035.

Genes: k141_65_15, k141_57_8, k141_68_171, k141_16_6, k141_16_8, k141_41_233, k141_68_335, k141_97_29, k141_89_10, k141_44_12, k141_57_42, k141_30_50, k141_41_41, k141_44_25, k141_53_33, k141_43_69, k141_24_209, k141_92_381, k141_41_92, k141_47_186, k141_16_94, k141_30_38, k141_30_75, k141_71_118, k141_22_8, k141_22_7, k141_71_117, k141_92_203, k141_9_13, k141_52_33, k141_63_46, k141_68_280, k141_61_34, k141_61_32, k141_68_404, k141_47_51, k141_63_91, k141_41_122, k141_53_32, k141_53_31, k141_95_37, k141_63_104, k141_53_22, k141_52_58, k141_68_389, k141_41_177, k141_81_3, k141_81_4, k141_81_5, k141_24_51, k141_63_73, k141_46_25, k141_41_219, k141_24_318, k141_24_349, k141_16_161, k141_15_53, k141_68_38, k141_24_97, k141_95_22, k141_9_15, k141_41_58, k141_41_59, k141_41_60, k141_41_62, k141_24_194, k141_10_47, k141_61_15, k141_81_59, k141_24_178, k141_33_22, k141_33_23, k141_33_24, k141_33_25, k141_57_46, k141_92_370, k141_9_14, k141_9_16, k141_41_21, k141_92_152, k141_15_68, k141_24_33, k141_68_161, k141_92_204

Subsystem: Transport